mko_drift_model_from_modelseed (xinlia/BuildGEM): Reactions with no subsystem (part 2 of 2)
Organism: Methylomonas koyamae
275 reactions and 223 genes.

135. 7-methyl-3-hydroxy-octanoyl-ACP hydro-lyase (rxn05390_c0), EC 4.2.1.0
   7-methyl-3-hydroxy-octanoyl-ACP <=> H2O + 7-methyl-trans-oct-2-enoyl-ACP  (cytosol)
   Genes: WP_054758965.1 or WP_064022306.1

136. ATP:L-selenomethione S-adenosyltransferase (rxn03264_c0), EC 2.5.1.6
   H2O + ATP + Selenomethionine => Phosphate + PPi + H+ + Se-Adenosylselenomethionine  (cytosol)
   Genes: WP_054760103.1

137. NAD kinase (dTTP) (rxn10060_c0), EC 2.7.1.23
   NAD + TTP => NADP + H+ + dTDP  (cytosol)
   Genes: WP_054758349.1

138. palmitoyl-lipoteichoic acid synthesis (n=24), linked, N-acetylglucosamine substituted (rxn10307_c0), EC 2.7.8.-
   24 UDP-N-acetylglucosamine + Palmitoyllipoteichoic acid (n=24), linked, unsubstituted <=> 24 UDP + Palmitoyllipoteichoic acid (n=24), linked, N-acetyl-D-glucosamine  (cytosol)
   Genes: WP_221053844.1

139. methionyl aminopeptidase (rxn12638_c0)
   H2O + gly-pro-L => Glycine + L-Proline  (cytosol)
   Genes: WP_221053707.1 or WP_054761472.1 or WP_054762096.1 or WP_221053119.1

140. proline oxidase (rxn13741_c0), EC 1.5.1.2
   L-Proline + Ubiquinone-8 => H+ + 1-Pyrroline-5-carboxylate + Ubiquinol-8  (cytosol)
   Genes: WP_221053169.1

141. N-Acetyl-D-glucosamine(anhydrous)N-Acetylmuramyl-tetrapeptide beta -1,4-N-acetylglucosaminidase (rxn08078_c0)
   H2O + N-Acetyl-D-glucosamine(anhydrous)N-Acetylmuramyl-tetrapeptide <=> N-Acetyl-D-glucosamine + 1,6-anhydrous-N-Acetylmuramyl-tetrapeptide  (cytosol)
   Genes: WP_245006480.1

142. anhydrous-N-Acetylmuramyl-tetrapeptide amidase (rxn08124_c0)
   H2O + 1,6-anhydrous-N-Acetylmuramyl-tetrapeptide <=> L-alanine-D-glutamate-meso-2,6-diaminoheptanedioate-D-alanine + 1,6-anhydrous-N-Acetylmuramate  (cytosol)
   Genes: WP_221054363.1 or WP_221053680.1

143. UDP-N-acetylmuramate:L-alanyl-gamma-D-glutamyl-meso-diaminopimelate-D-alanine ligase (rxn09360_c0)
   ATP + UDP-MurNAc + L-alanine-D-glutamate-meso-2,6-diaminoheptanedioate-D-alanine => ADP + Phosphate + H+ + UDP-N-acetylmuramoyl-L-alanyl-D-gamma-glutamyl-meso-2,6-diaminopimelate-D-alanine  (cytosol)
   Genes: WP_054761023.1

144. N-Acetyl-D-glucosamine(anhydrous)N-Acetylmuramyl-tetrapeptide amidase (rxn08076_c0)
   H2O + N-Acetyl-D-glucosamine(anhydrous)N-Acetylmuramyl-tetrapeptide <=> L-alanine-D-glutamate-meso-2,6-diaminoheptanedioate-D-alanine + N-Acetyl-D-glucosamine(anhydrous)N-Acetylmuramic acid  (cytosol)
   Genes: WP_221054363.1 or WP_221053680.1

145. N-Acetyl-D-glucosamine(anhydrous)N-Acetylmuramyl-tripeptide amidase (rxn08073_c0)
   H2O + N-Acetyl-D-glucosamine(anhydrous)N-Acetylmuramyl-tripeptide <=> L-alanine-D-glutamate-meso-2,6-diaminoheptanedioate + N-Acetyl-D-glucosamine(anhydrous)N-Acetylmuramic acid  (cytosol)
   Genes: WP_221054363.1 or WP_221053680.1

146. anhydrous-N-Acetylmuramyl-tripeptide amidase (rxn08123_c0)
   H2O + 1,6-anhydrous-N-Acetylmuramyl-tripeptide <=> L-alanine-D-glutamate-meso-2,6-diaminoheptanedioate + 1,6-anhydrous-N-Acetylmuramate  (cytosol)
   Genes: WP_221054363.1 or WP_221053680.1

147. 1,6-anhydrous-N-Acetylmuramate kinase (rxn08136_c0)
   H2O + ATP + 1,6-anhydrous-N-Acetylmuramate => ADP + MurNAc 6-phosphate  (cytosol)
   Genes: WP_221054029.1

148. 3-hydroxyacyl-[acyl-carrier-protein] dehydratase (n-C4:0) (rxn07981_c0), EC 4.2.1.58
   (R)-3-Hydroxyacyl-[acyl-carrier protein] <=> H2O + But-2-enoyl-[acyl-carrier protein]  (cytosol)
   Genes: WP_054758965.1

149. pyruvate ferredoxin oxidoreductase (rxn05938_c0), EC 1.2.7.1
   CO2 + Acetyl-CoA + H+ + Reducedferredoxin <=> CoA + Pyruvate + Oxidizedferredoxin  (cytosol)
   Genes: WP_221054199.1

150. UTP:pyruvate 2-O-phosphotransferase (rxn00460_c0), EC 2.7.1.40
   Pyruvate + UTP => UDP + Phosphoenolpyruvate + H+  (cytosol)
   Genes: WP_096875846.1

151. CTP:pyruvate 2-O-phosphotransferase (rxn00411_c0), EC 2.7.1.40
   Pyruvate + CTP => Phosphoenolpyruvate + H+ + CDP  (cytosol)
   Genes: WP_096875846.1

152. isopentadecanoyl-Diacylglycerol kinase (rxn10256_c0), EC 2.7.1.107
   ATP + 1,2-Diisopentadecanoyl-sn-glycerol <=> ADP + 1,2-diisopentadecanoyl-sn-glycerol 3-phosphate  (cytosol)
   Genes: WP_064022867.1

153. isopentadecanoyl-phosphatidate cytidylyltransferase (rxn10223_c0), EC 2.7.7.41
   CTP + 1,2-diisopentadecanoyl-sn-glycerol 3-phosphate => PPi + H+ + CDP-1,2-diisopentadecanoylglycerol  (cytosol)
   Genes: WP_054759028.1 or WP_172680382.1

154. isopentadecanoyl-CDPdiacylglycerol-serine O-phosphatidyltransferase (rxn10229_c0), EC 2.7.8.8
   L-Serine + CDP-1,2-diisopentadecanoylglycerol => CMP + 2 H+ + Diisopentadecanoylphosphatidylserine  (cytosol)
   Genes: WP_054759848.1

155. isopentadecanoyl-phosphatidylserine decarboxylase (rxn10235_c0), EC 4.1.1.65
   2 H+ + Diisopentadecanoylphosphatidylserine => CO2 + Diisopentadecanoylphosphatidylethanolamine  (cytosol)
   Genes: WP_054759755.1

156. anteisopentadecanoyl-lipoteichoic acid synthesis (n=24), linked, N-acetylglucosamine substituted (rxn10314_c0), EC 2.7.8.-
   24 UDP-N-acetylglucosamine + Anteisopentadecanoyllipoteichoic acid (n=24), linked, unsubstituted <=> 24 UDP + Anteisopentadecanoyllipoteichoic acid (n=24), linked, N-acetyl-D-glucosamine  (cytosol)
   Genes: WP_221053844.1

157. diacylglycerol kinase (n-C18:1) (rxn08300_c0), EC 2.7.1.107
   ATP + 1,2-Diacyl-sn-glycerol dioctadec-11-enoyl <=> ADP + 1,2-dioctadec-11-enoyl-sn-glycerol 3-phosphate  (cytosol)
   Genes: WP_064022867.1

158. CDP-diacylglycerol synthetase (n-C18:1) (rxn08312_c0), EC 2.7.7.41
   CTP + 1,2-dioctadec-11-enoyl-sn-glycerol 3-phosphate => PPi + H+ + CDP-1,2-dioctadec-11-enoylglycerol  (cytosol)
   Genes: WP_054759028.1 or WP_172680382.1

159. Phosphatidylserine syntase (n-C18:1) (rxn09211_c0), EC 2.7.8.8
   L-Serine + CDP-1,2-dioctadec-11-enoylglycerol => CMP + 2 H+ + phosphatidylserine dioctadec-11-enoyl  (cytosol)
   Genes: WP_054759848.1

160. Phosphatidylserine decarboxylase (n-C18:1) (rxn09203_c0), EC 4.1.1.65
   2 H+ + phosphatidylserine dioctadec-11-enoyl => CO2 + phosphatidylethanolamine dioctadec-11-enoyl  (cytosol)
   Genes: WP_054759755.1

161. diacylglycerol kinase (n-C16:0) (rxn08297_c0), EC 2.7.1.107
   ATP + 1,2-Diacyl-sn-glycerol dihexadecanoyl => ADP + 1,2-dihexadecanoyl-sn-glycerol 3-phosphate  (cytosol)
   Genes: WP_064022867.1

162. CDP-diacylglycerol synthetase (n-C16:0) (rxn08309_c0), EC 2.7.7.41
   CTP + 1,2-dihexadecanoyl-sn-glycerol 3-phosphate => PPi + H+ + CDP-1,2-dihexadecanoylglycerol  (cytosol)
   Genes: WP_054759028.1 or WP_172680382.1

163. Phosphatidylserine syntase (n-C16:0) (rxn09208_c0), EC 2.7.8.8
   L-Serine + CDP-1,2-dihexadecanoylglycerol => CMP + 2 H+ + phosphatidylserine dihexadecanoyl  (cytosol)
   Genes: WP_054759848.1

164. Phosphatidylserine decarboxylase (n-C16:0) (rxn09200_c0), EC 4.1.1.65
   2 H+ + phosphatidylserine dihexadecanoyl => CO2 + phosphatidylethanolamine dihexadecanoyl  (cytosol)
   Genes: WP_054759755.1

165. Undecaprenyl-diphospho-N-acetylmuramoyl-(N-acetylglucosamine)- (rxn03406_c0), EC 6.3.1.2
   ATP + NH3 + Undecaprenyl-diphospho-N-acetylmuramoyl-(N-acetylglucosamine)-L-alanyl-D-glutamyl-L-lysyl-D-alanyl-D-alanine => ADP + Phosphate + H+ + Undecaprenyl-diphospho-N-acetylmuramoyl-(N-acetylglucosamine)-L-alanyl-D-glutaminyl-L-lysyl-D-alanyl-D-alanine  (cytosol)
   Genes: WP_221054278.1

166. 11-methyl-3-hydroxy-dodecanoyl-ACP hydro-lyase (rxn05398_c0), EC 4.2.1.0
   11-methyl-3-hydroxy-dodecanoyl-ACP <=> H2O + 11-methyl-trans-dodec-2-enoyl-ACP  (cytosol)
   Genes: WP_054758965.1 or WP_064022306.1

167. guanylate kinase (GMP:dATP) (rxn09562_c0)
   H+ + dATP + GMP <=> GDP + dADP  (cytosol)
   Genes: WP_054763485.1

168. 6-methyl-3-hydroxy-octanoyl-ACP hydro-lyase (rxn05365_c0), EC 4.2.1.0
   6-methyl-3-hydroxy-octanoyl-ACP <=> H2O + 6-methyl-trans-oct-2-enoyl-ACP  (cytosol)
   Genes: WP_054758965.1

169. RNA transcription (rxn13784_c0)
   => RNA transcription  (cytosol)
   Genes: (WP_221053526.1 or WP_221053527.1) and WP_054763659.1 and WP_064021055.1 and WP_221053971.1 and WP_054759279.1 and (WP_221053526.1 or WP_221053527.1) and WP_054760645.1 and WP_064020088.1

170. 3-hydroxyacyl-[acyl-carrier-protein] dehydratase (n-C12:1) (rxn07976_c0), EC 4.2.1.61
   (R)-3-hydroxy-cis-dodec-5-enoyl-[acyl-carrier protein] <=> H2O + trans-3-cis-5-dodecenoyl-[acyl-carrier protein]  (cytosol)
   Genes: WP_054758965.1 or WP_064022306.1

171. murein D,D-carboxypeptidase (murein5p4p) (periplasm) (rxn08893_c0), EC 3.4.16.4
   H2O + two linked disacharide pentapeptide and tetrapeptide murein units (uncrosslinked, middle of chain) <=> D-Alanine + two linked disacharide tetrapeptide murein units (uncrosslinked, middle of chain)  (cytosol)
   Genes: WP_054758353.1 or WP_054760310.1 or WP_245006353.1

172. murein D,D-carboxypeptidase (murein5px4p) (periplasm) (rxn08890_c0), EC 3.4.16.4
   H2O + two disacharide linked murein units, pentapeptide crosslinked tetrapeptide (A2pm->D-ala) (middle of chain) <=> D-Alanine + two disacharide linked murein units, tetrapeptide corsslinked tetrapeptide (A2pm->D-ala) (middle of chain)  (cytosol)
   Genes: WP_054758353.1 or WP_054760310.1 or WP_245006353.1

173. murein D,D-endopeptidase (murein4px4p) (periplasm) (rxn08895_c0)
   H2O + two disacharide linked murein units, tetrapeptide corsslinked tetrapeptide (A2pm->D-ala) (middle of chain) <=> two linked disacharide tetrapeptide murein units (uncrosslinked, middle of chain)  (cytosol)
   Genes: WP_054758353.1 or WP_054760310.1 or WP_245006353.1

174. 3-hydroxyacyl-[acyl-carrier-protein] dehydratase (n-C18:1) (rxn07980_c0), EC 4.2.1.61
   (R)-3-hydroxy-cis-vacc-11-enoyl-[acyl-carrier protein] <=> H2O + trans-3-cis-11-vacceoyl-[acyl-carrier protein]  (cytosol)
   Genes: WP_054758965.1

175. GDP-mannose mannosyl hydrolase (rxn08599_c0)
   H2O + GDP-mannose <=> GDP + D-Mannose  (cytosol)
   Genes: WP_054758692.1

176. Ferrocytochrome-c:oxygen oxidoreductase (rxn00058_c0), EC 1.7.2.1, 1.9.3.1
   O2 + 4 H+ + 4 Cytochrome c2+ => 2 H2O + 4 Cytochrome c3+  (cytosol)
   Genes: WP_054759987.1 or WP_054759990.1 or WP_096875947.1

177. Ferrocytochrome-c:hydrogen-peroxide oxidoreductase (rxn00014_c0), EC 1.11.1.5
   H2O2 + 2 H+ + 2 Cytochrome c2+ <=> 2 H2O + 2 Cytochrome c3+  (cytosol)
   Genes: WP_245006498.1 or WP_054762019.1

178. 14-methyl-3-hydroxy-hexa-decanoyl-ACP hydro-lyase (rxn05381_c0), EC 4.2.1.0
   14-methyl-3-hydroxy-hexa-decanoyl-ACP <=> H2O + 14-methyl-trans-hexa-dec-2-enoyl-ACP  (cytosol)
   Genes: WP_064022306.1 or WP_054758965.1

179. aminopeptidase (rxn12643_c0), EC 3.4.13.18
   H2O + Ala-Leu => L-Alanine + L-Leucine  (cytosol)
   Genes: WP_221053707.1 or WP_054761472.1 or WP_054762096.1 or WP_221053119.1

180. 15-methyl-3-hydroxy-hexa-decanoyl-ACP hydro-lyase (rxn05406_c0), EC 4.2.1.0
   15-methyl-3-hydroxy-hexa-decanoyl-ACP <=> H2O + 15-methyl-trans-hexa-dec-2-enoyl-ACP  (cytosol)
   Genes: WP_054758965.1 or WP_064022306.1

181. Protein biosynthesis (rxn13782_c0)
   => Protein biosynthesis  (cytosol)
   Genes: WP_221054056.1 or WP_054762721.1 or WP_054763025.1 or WP_221053528.1 or (WP_221053295.1 and WP_221054399.1 and WP_221053763.1 and WP_221053887.1 and WP_054758676.1 and WP_054763013.1 and WP_064024020.1 and WP_054759255.1 and WP_054759493.1 and WP_054759271.1 and WP_054759267.1 and WP_054759018.1 and WP_054760073.1 and WP_082409656.1 and WP_054761634.1 and WP_221053139.1 and WP_054759275.1 and WP_054759838.1 and WP_054759791.1 and WP_026602118.1 and WP_054763470.1 and WP_054761633.1 and WP_064042135.1 and WP_020484801.1 and WP_221053545.1 and WP_054759837.1 and WP_054759250.1 and WP_054762202.1 and WP_245006499.1 and WP_054761329.1 and WP_054759259.1 and WP_054761072.1 and WP_054763660.1 and WP_064022018.1 and WP_054759450.1 and WP_054759253.1 and WP_054760565.1 and WP_054759263.1 and WP_221053908.1 and WP_054759273.1 and WP_054759399.1 and WP_054759251.1 and WP_054758181.1 and WP_054762382.1 and WP_221054616.1 and WP_054759257.1 and WP_054759834.1 and WP_054761300.1 and WP_054759343.1 and WP_054759395.1 and WP_064024014.1 and WP_064042138.1 and WP_064023322.1 and WP_054759265.1 and WP_054758674.1 and WP_081607976.1 and WP_054763028.1 and WP_221053138.1 and WP_054760647.1 and WP_054759269.1 and WP_054759281.1 and WP_054759277.1 and WP_221054227.1 and WP_054758943.1 and WP_054762397.1 and WP_013820393.1 and WP_054761635.1 and WP_020484822.1 and WP_054759341.1 and WP_221053590.1 and WP_064029013.1 and WP_054759526.1 and WP_054759261.1)

182. 3-hydroxyacyl-[acyl-carrier-protein] dehydratase (n-C16:1) (rxn07978_c0), EC 4.2.1.61
   (R)-3-hydroxy-cis-palm-9-eoyl-[acyl-carrier protein] <=> H2O + trans-3-cis-9-palmitoleoyl-[acyl-carrier protein]  (cytosol)
   Genes: WP_054758965.1

183. polyphosphate kinase (rxn09176_c0), EC 2.7.4.1
   ATP + Phosphate <=> ADP + PPi  (cytosol)
   Genes: WP_221053086.1

184. dTDP-6-deoxy-L-mannose:NADP+ 4-oxidoreductase (rxn03269_c0), EC 1.1.1.133
   NADP + GDP-L-rhamnose <=> NADPH + H+ + GDP-4-oxo-L-rhamnose  (cytosol)
   Genes: WP_054758293.1

185. isohexadecanoyl-Diacylglycerol kinase (rxn10258_c0), EC 2.7.1.107
   ATP + 1,2-Diisohexadecanoyl-sn-glycerol => ADP + 1,2-diisohexadecanoyl-sn-glycerol 3-phosphate  (cytosol)
   Genes: WP_064022867.1

186. isohexadecanoyl-phosphatidate cytidylyltransferase (rxn10225_c0), EC 2.7.7.41
   CTP + 1,2-diisohexadecanoyl-sn-glycerol 3-phosphate => PPi + H+ + CDP-1,2-diisohexadecanoylglycerol  (cytosol)
   Genes: WP_054759028.1 or WP_172680382.1

187. isohexadecanoyl-CDPdiacylglycerol-serine O-phosphatidyltransferase (rxn10231_c0), EC 2.7.8.8
   L-Serine + CDP-1,2-diisohexadecanoylglycerol => CMP + 2 H+ + Diisohexadecanoylphosphatidylserine  (cytosol)
   Genes: WP_054759848.1

188. isohexadecanoyl-phosphatidylserine decarboxylase (rxn10237_c0), EC 4.1.1.65
   2 H+ + Diisohexadecanoylphosphatidylserine => CO2 + Diisohexadecanoylphosphatidylethanolamine  (cytosol)
   Genes: WP_054759755.1

189. Lysophospholipase L2 (2-acylglycerophosphoglycerol, n-C14:1) (rxn08847_c0), EC 3.1.1.5
   H2O + 2-Acyl-sn-glycero-3-phosphoglycerol tetradec-7-enoyl => H+ + Glycerophosphoglycerol + tetradecenoate  (cytosol)
   Genes: WP_221054323.1

190. diacylglycerol kinase (n-C18:0) (rxn08299_c0), EC 2.7.1.107
   ATP + 1,2-Diacyl-sn-glycerol dioctadecanoyl => ADP + 1,2-dioctadecanoyl-sn-glycerol 3-phosphate  (cytosol)
   Genes: WP_064022867.1

191. CDP-diacylglycerol synthetase (n-C18:0) (rxn08311_c0), EC 2.7.7.41
   CTP + 1,2-dioctadecanoyl-sn-glycerol 3-phosphate => PPi + H+ + CDP-1,2-dioctadecanoylglycerol  (cytosol)
   Genes: WP_054759028.1 or WP_172680382.1

192. Phosphatidylserine syntase (n-C18:0) (rxn09210_c0), EC 2.7.8.8
   L-Serine + CDP-1,2-dioctadecanoylglycerol => CMP + 2 H+ + phosphatidylserine dioctadecanoyl  (cytosol)
   Genes: WP_054759848.1

193. Phosphatidylserine decarboxylase (n-C18:0) (rxn09202_c0), EC 4.1.1.65
   2 H+ + phosphatidylserine dioctadecanoyl => CO2 + phosphatidylethanolamine dioctadecanoyl  (cytosol)
   Genes: WP_054759755.1

194. 3-Phospho-D-glyceroyl phosphate phosphohydrolase (rxn01103_c0), EC 3.6.1.7
   H2O + 1,3-Bisphospho-D-glycerate => Phosphate + H+ + 3-Phosphoglycerate  (cytosol)
   Genes: WP_054763230.1

195. ATP:D-fructose 6-phosphotransferase (rxn00547_c0), EC 2.7.1.1, 2.7.1.4
   ATP + D-Fructose => ADP + H+ + D-fructose-6-phosphate  (cytosol)
   Genes: WP_221054236.1

196. D-mannose-6-phosphate aldose-ketose-isomerase (rxn00559_c0), EC 5.3.1.8
   D-mannose-6-phosphate <=> D-fructose-6-phosphate  (cytosol)
   Genes: WP_054758791.1

197. D-glucose-6-phosphate aldose-ketose-isomerase (rxn00558_c0), EC 5.3.1.9
   D-glucose-6-phosphate <=> D-fructose-6-phosphate  (cytosol)
   Genes: WP_054762192.1

198. 1-octadec-7-enoyl-sn-glycerol 3-phosphate O-acyltransferase (n-C18:1) (rxn08089_c0), EC 2.3.1.51
   H+ + Octadecenoyl-ACP + 1-octadec-11-enoyl-sn-glycerol 3-phosphate => ACP + 1,2-dioctadec-11-enoyl-sn-glycerol 3-phosphate  (cytosol)
   Genes: WP_054760471.1 or WP_221053261.1

199. 13-methyl-3-hydroxy-tetra-decanoyl-ACP hydro-lyase (rxn05402_c0), EC 4.2.1.0
   13-methyl-3-hydroxy-tetra-decanoyl-ACP <=> H2O + 13-methyl-trans-tetra-dec-2-enoyl-ACP  (cytosol)
   Genes: WP_054758965.1

200. isoheptadecanoyl-Diacylglycerol kinase (rxn10253_c0), EC 2.7.1.107
   ATP + 1,2-Diisoheptadecanoyl-sn-glycerol <=> ADP + 1,2-diisoheptadecanoyl-sn-glycerol 3-phosphate  (cytosol)
   Genes: WP_064022867.1

201. isoheptadecanoyl-phosphatidate cytidylyltransferase (rxn10220_c0), EC 2.7.7.41
   CTP + 1,2-diisoheptadecanoyl-sn-glycerol 3-phosphate => PPi + H+ + CDP-1,2-diisoheptadecanoylglycerol  (cytosol)
   Genes: WP_054759028.1 or WP_172680382.1

202. isoheptadecanoyl-CDPdiacylglycerol-serine O-phosphatidyltransferase (rxn10226_c0), EC 2.7.8.8
   L-Serine + CDP-1,2-diisoheptadecanoylglycerol => CMP + 2 H+ + Diisoheptadecanoylphosphatidylserine  (cytosol)
   Genes: WP_054759848.1

203. isoheptadecanoyl-phosphatidylserine decarboxylase (rxn10232_c0), EC 4.1.1.65
   2 H+ + Diisoheptadecanoylphosphatidylserine => CO2 + Diisoheptadecanoylphosphatidylethanolamine  (cytosol)
   Genes: WP_054759755.1

204. 3-hydroxyacyl-[acyl-carrier-protein] dehydratase (n-C18:0) (rxn07979_c0), EC 4.2.1.61
   R-3-Hydroxyoctadecanoyl-acyl-carrierprotein- <=> H2O + trans-octadec-2-enoyl-[acyl-carrier protein]  (cytosol)
   Genes: WP_064022306.1

205. 10-methyl-3-hydroxy-dodecanoyl-ACP hydro-lyase (rxn05373_c0), EC 4.2.1.0
   10-methyl-3-hydroxy-dodecanoyl-ACP <=> H2O + 10-methyl-trans-dodec-2-enoyl-ACP  (cytosol)
   Genes: WP_054758965.1 or WP_064022306.1

206. 3-Oxooctodecanoyl-ACP:malonyl-[acyl-carrier-protein] C-acyltransferase (decarboxylating) (rxn05460_c0), EC 2.3.1.0
   hexadecanoyl-acp + Malonyl-acyl-carrierprotein- => CO2 + ACP + 3-Oxooctodecanoyl-ACP  (cytosol)
   Genes: WP_221053131.1 or WP_221054103.1 or WP_221053343.1 or WP_221053439.1

207. 3-Hydroxyoctodecanoyl-ACP:NADP+ oxidoreductase (rxn05461_c0), EC 1.1.1.0
   NADPH + H+ + 3-Oxooctodecanoyl-ACP <=> NADP + 3-Hydroxyoctodecanoyl-ACP  (cytosol)
   Genes: WP_221053310.1

208. trans-Octodec-2-enoyl-ACP hydro-lyase (rxn05462_c0), EC 4.2.1.0
   3-Hydroxyoctodecanoyl-ACP <=> H2O + trans-Octodec-2-enoyl-ACP  (cytosol)
   Genes: WP_064022306.1

209. isopentadecanoyl-lipoteichoic acid synthesis (n=24), linked, N-acetylglucosamine substituted (rxn10313_c0), EC 2.7.8.-
   24 UDP-N-acetylglucosamine + Isopentadecanoyllipoteichoic acid (n=24), linked, unsubstituted <=> 24 UDP + Isopentadecanoyllipoteichoic acid (n=24), linked, N-acetyl-D-glucosamine  (cytosol)
   Genes: WP_221053844.1

210. anteisopentadecanoyl-Diacylglycerol kinase (rxn10257_c0), EC 2.7.1.107
   ATP + 1,2-Dianteisopentadecanoyl-sn-glycerol <=> ADP + 1,2-dianteisopentadecanoyl-sn-glycerol 3-phosphate  (cytosol)
   Genes: WP_064022867.1

211. anteisopentadecanoyl-phosphatidate cytidylyltransferase (rxn10224_c0), EC 2.7.7.41
   CTP + 1,2-dianteisopentadecanoyl-sn-glycerol 3-phosphate => PPi + H+ + CDP-1,2-dianteisopentadecanoylglycerol  (cytosol)
   Genes: WP_054759028.1 or WP_172680382.1

212. anteisopentadecanoyl-CDPdiacylglycerol-serine O-phosphatidyltransferase (rxn10230_c0), EC 2.7.8.8
   L-Serine + CDP-1,2-dianteisopentadecanoylglycerol => CMP + 2 H+ + Dianteisopentadecanoylphosphatidylserine  (cytosol)
   Genes: WP_054759848.1

213. anteisopentadecanoyl-phosphatidylserine decarboxylase (rxn10236_c0), EC 4.1.1.65
   2 H+ + Dianteisopentadecanoylphosphatidylserine => CO2 + Dianteisopentadecanoylphosphatidylethanolamine  (cytosol)
   Genes: WP_054759755.1

214. 9-methyl-3-hydroxy-decanoyl-ACP hydro-lyase (rxn05394_c0), EC 4.2.1.0
   9-methyl-3-hydroxy-decanoyl-ACP <=> H2O + 9-methyl-trans-dec-2-enoyl-ACP  (cytosol)
   Genes: WP_054758965.1

215. Lysophospholipase L2 (2-acylglycerophosphoethanolamine, n-C14:1) (rxn08840_c0), EC 3.1.1.5
   H2O + 2-Acyl-sn-glycero-3-phosphoethanolamine tetradec-7-enoyl => H+ + Glycerophosphoethanolamine + tetradecenoate  (cytosol)
   Genes: WP_221054323.1

216. Glycolate oxidase (rxn08655_c0)
   Glycolate + Ubiquinone-8 <=> Glyoxalate + Ubiquinol-8  (cytosol)
   Genes: WP_221054342.1 and WP_054763793.1 and (WP_082409667.1 or WP_221054341.1)

217. RXN-13329 (rxn23589_c0)
   NH3 + Glyoxalate => H2O + Iminoglycine  (cytosol)

218. PPTT (rxn03892_c0), EC 2.5.1.-, 2.5.1.33
   Isopentenyldiphosphate + pendp => PPi + H+ + all-trans-Hexaprenyl diphosphate  (cytosol)
   Genes: WP_221054282.1 or WP_064028408.1

219. trans-hexaprenyltranstransferase (rxn03891_c0), EC 2.5.1.-, 2.5.1.30
   Isopentenyldiphosphate + all-trans-Hexaprenyl diphosphate => PPi + H+ + all-trans-Heptaprenyl diphosphate  (cytosol)
   Genes: WP_221054282.1 or WP_064028408.1

220. Glycerone phosphate phosphohydrolase (alkaline optimum) (rxn00743_c0), EC 3.1.3.1, 3.1.3.2
   H2O + Glycerone-phosphate => Phosphate + Glycerone  (cytosol)
   Genes: WP_221053453.1 or WP_054761554.1 or WP_221054411.1 or WP_064030039.1 or WP_221054541.1

221. 4a-hydroxytetrahydrobiopterin hydro-lyase (rxn03236_c0), EC 4.2.1.96
   4a-Hydroxytetrahydrobiopterin <=> H2O + Dihydrobiopterin  (cytosol)
   Genes: WP_054761278.1

222. Lysophospholipase L1 (2-acylglycerophosphoethanolamine, n-C18:0) (periplasm) (rxn08808_c0), EC 3.1.1.5
   H2O + H+ + L-2-Lysophosphatidylethanolamine => Glycerophosphoethanolamine + ocdca  (cytosol)
   Genes: WP_221054323.1

223. 4-methyl-3-hydroxy-hexanoyl-ACP hydro-lyase (rxn05361_c0), EC 4.2.1.0
   4-methyl-3-hydroxy-hexanoyl-ACP <=> H2O + 4-methyl-trans-hex-2-enoyl-ACP  (cytosol)
   Genes: WP_064022306.1 or WP_054758965.1

224. stearoyl-lipoteichoic acid synthesis (n=24), linked, N-acetylglucosamine substituted (rxn10309_c0), EC 2.7.8.-
   24 UDP-N-acetylglucosamine + Stearoyllipoteichoic acid (n=24), linked, unsubstituted <=> 24 UDP + Stearoyllipoteichoic acid (n=24), linked, N-acetyl-D-glucosamine  (cytosol)
   Genes: WP_221053844.1

225. Dihydrolipoamide:NAD+ oxidoreductase (rxn01241_c0), EC 1.8.1.4
   NAD + Dihydrolipoamide <=> NADH + H+ + Lipoamide  (cytosol)
   Genes: WP_221053823.1

226. isohexadecanoyl-lipoteichoic acid synthesis (n=24), linked, N-acetylglucosamine substituted (rxn10315_c0), EC 2.7.8.-
   24 UDP-N-acetylglucosamine + Isohexadecanoyllipoteichoic acid (n=24), linked, unsubstituted <=> 24 UDP + Isohexadecanoyllipoteichoic acid (n=24), linked, N-acetyl-D-glucosamine  (cytosol)
   Genes: WP_221053844.1

227. Lysophospholipase L2 (2-acylglycerophosphotidate, n-C14:1) (rxn08819_c0), EC 3.1.1.5
   H2O + 2-tetradec-7-enoyl-sn-glycerol 3-phosphate => 2 H+ + Glycerol-3-phosphate + tetradecenoate  (cytosol)
   Genes: WP_221054323.1

228. murein D,D-endopeptidase (murein4px4px4p) (periplasm) (rxn08898_c0)
   H2O + three disacharide linked murein units (tetrapeptide crosslinked tetrapeptide (A2pm->D-ala) & tetrapeptide corsslinked tetrapeptide (A2pm->D-ala)) (middle of chain) <=> three disacharide linked murein units (tetrapeptide crosslinked tetrapeptide (A2pm->D-ala), one uncrosslinked tetrapaptide) (middle of chain)  (cytosol)
   Genes: WP_054758353.1 or WP_054760310.1 or WP_245006353.1

229. Formylmethanofuran:(NAD) oxidoreductase (rxn11938_c0), EC 1.2.99.5
   H2O + NAD + Formylmethanofuran => NADH + CO2 + Methanofuran  (cytosol)
   Genes: WP_054761280.1 and WP_054761288.1 and WP_054761282.1

230. diacylglycerol kinase (n-C12:0) (rxn08294_c0), EC 2.7.1.107
   ATP + 1,2-Diacyl-sn-glycerol didodecanoyl => ADP + 1,2-didodecanoyl-sn-glycerol 3-phosphate  (cytosol)
   Genes: WP_064022867.1

231. CDP-diacylglycerol synthetase (n-C12:0) (rxn08306_c0), EC 2.7.7.41
   CTP + 1,2-didodecanoyl-sn-glycerol 3-phosphate => PPi + H+ + CDP-1,2-didodecanoylglycerol  (cytosol)
   Genes: WP_054759028.1 or WP_172680382.1

232. Phosphatidylserine syntase (n-C12:0) (rxn09205_c0), EC 2.7.8.8
   L-Serine + CDP-1,2-didodecanoylglycerol => CMP + 2 H+ + phosphatidylserine didodecanoyl  (cytosol)
   Genes: WP_054759848.1

233. Phosphatidylserine decarboxylase (n-C12:0) (rxn09197_c0), EC 4.1.1.65
   2 H+ + phosphatidylserine didodecanoyl => CO2 + phosphatidylethanolamine didodecanoyl  (cytosol)
   Genes: WP_054759755.1

234. Gp4G hydrolase (rxn08667_c0)
   H2O + GppppG <=> 2 GDP  (cytosol)
   Genes: WP_221053141.1 or WP_221053630.1

235. Undecaprenyl-diphospho-N-acetylmuramoyl-(N-acetylglucosamine)- (rxn03409_c0), EC 6.3.1.2
   ATP + NH3 + Undecaprenyl-diphospho-N-acetylmuramoyl--N-acetylglucosamine-L-ala-D-glu-meso-2-6-diaminopimeloyl-D-ala-D-ala => ADP + Phosphate + H+ + Undecaprenyl-diphospho-N-acetylmuramoyl-(N-acetylglucosamine)-L-alanyl-D-glutaminyl-meso-2,6-diaminopimeloyl-D-alanyl-D-alanine  (cytosol)
   Genes: WP_221054278.1

236. Maltodextrin phosphorylase (maltohexaose) (rxn08942_c0)
   Phosphate + Maltohexaose <=> Glucose-1-phosphate + Maltopentaose  (cytosol)
   Genes: WP_054758504.1

237. Maltodextrin phosphorylase (maltopentaose) (rxn08941_c0)
   Phosphate + Maltopentaose <=> Glucose-1-phosphate + Maltotetraose  (cytosol)
   Genes: WP_054758504.1

238. 1,4-alpha-glucan-branching enzyme (rxn05740_c0)
   Phosphate + Glycogen <=> Glucose-1-phosphate + glycogen(n-1)  (cytosol)
   Genes: WP_054758504.1

239. glycogen synthase (ADPGlc) (rxn08615_c0), EC 2.4.1.21
   ADPglucose + glycogen(n-1) <=> ADP + Glycogen  (cytosol)
   Genes: WP_096875692.1

240. 3-hydroxyacyl-[acyl-carrier-protein] dehydratase (n-C14:1) (rxn07977_c0), EC 4.2.1.61
   (R)-3-hydroxy-cis-myristol-7-eoyl-[acyl-carrier protein] <=> H2O + trans-3-cis-7-myristoleoyl-[acyl-carrier protein]  (cytosol)
   Genes: WP_054758965.1 or WP_064022306.1

241. myristoyl-lipoteichoic acid synthesis (n=24), linked, N-acetylglucosamine substituted (rxn10308_c0), EC 2.7.8.-
   24 UDP-N-acetylglucosamine + Myristoyllipoteichoic acid (n=24), linked, unsubstituted <=> 24 UDP + Myristoyllipoteichoic acid (n=24), linked, N-acetyl-D-glucosamine  (cytosol)
   Genes: WP_221053844.1

242. protein-dithiol:NADP+ oxidoreductase (rxn06526_c0), EC 1.8.1.8
   NADP + Protein dithiol <=> NADPH + H+ + Protein disulfide  (cytosol)
   Genes: WP_221053225.1 or WP_054762868.1 or WP_082409810.1

243. 4-amino-2-methyl-5-phosphomethylpyrimidine synthetase (rxn08131_c0)
   H2O + NAD + AIR <=> NADH + 2 Formate + 4 H+ + 4-Amino-5-phosphomethyl-2-methylpyrimidine  (cytosol)
   Genes: WP_221053834.1

244. Cobalt-precorrin-2 C(20)-methyltransferase (rxn04046_c0), EC 2.1.1.151
   S-Adenosyl-L-methionine + 2 H+ + Cobalt-precorrin 2 <=> S-Adenosyl-homocysteine + Cobalt-precorrin 3  (cytosol)
   Genes: WP_064042309.1

245. isotetradecanoyl-Diacylglycerol kinase (rxn10255_c0), EC 2.7.1.107
   ATP + 1,2-Diisotetradecanoyl-sn-glycerol <=> ADP + 1,2-diisotetradecanoyl-sn-glycerol 3-phosphate  (cytosol)
   Genes: WP_064022867.1

246. isotetradecanoyl-phosphatidate cytidylyltransferase (rxn10222_c0), EC 2.7.7.41
   CTP + 1,2-diisotetradecanoyl-sn-glycerol 3-phosphate => PPi + H+ + CDP-1,2-diisotetradecanoylglycerol  (cytosol)
   Genes: WP_054759028.1 or WP_172680382.1

247. isotetradecanoyl-CDPdiacylglycerol-serine O-phosphatidyltransferase (rxn10228_c0), EC 2.7.8.8
   L-Serine + CDP-1,2-diisotetradecanoylglycerol => CMP + 2 H+ + Diisotetradecanoylphosphatidylserine  (cytosol)
   Genes: WP_054759848.1

248. isotetradecanoyl-phosphatidylserine decarboxylase (rxn10234_c0), EC 4.1.1.65
   2 H+ + Diisotetradecanoylphosphatidylserine => CO2 + Diisotetradecanoylphosphatidylethanolamine  (cytosol)
   Genes: WP_054759755.1

249. isotetradecanoyl-lipoteichoic acid synthesis (n=24), linked, N-acetylglucosamine substituted (rxn10312_c0), EC 2.7.8.-
   24 UDP-N-acetylglucosamine + Isotetradecanoyllipoteichoic acid (n=24), linked, unsubstituted <=> 24 UDP + Isotetradecanoyllipoteichoic acid (n=24), linked, N-acetyl-D-glucosamine  (cytosol)
   Genes: WP_221053844.1

250. polyphosphate kinase (rxn00104_c0), EC 2.7.4.1
   ATP + PPi + H+ <=> ADP + Triphosphate  (cytosol)
   Genes: WP_221053086.1

251. adenylate kinase (Inorganic triphosphate) (rxn10052_c0)
   AMP + Triphosphate <=> ADP + PPi  (cytosol)
   Genes: WP_054760233.1

252. rxn42230_c0, EC 2.5.1.17
   2 ATP + Reduced-Flavoproteins + 2 Cbi(II) <=> 3 H+ + 2 Triphosphate + 2 Adenosyl cobinamide + Oxidized-Flavoproteins  (cytosol)
   Genes: WP_054761216.1

253. Nucleoside triphosphate pyrophosphorylase (dttp) (rxn09014_c0), EC 3.6.1.-
   H2O + TTP => PPi + 2 H+ + dTMP  (cytosol)
   Genes: WP_082410029.1

254. diacylglycerol kinase (n-C14:0) (rxn08295_c0), EC 2.7.1.107
   ATP + 1,2-Diacyl-sn-glycerol ditetradecanoyl => ADP + 1,2-ditetradecanoyl-sn-glycerol 3-phosphate  (cytosol)
   Genes: WP_064022867.1

255. (S)-2-Aceto-2-hydroxybutanoate pyruvate-lyase (carboxylating) (rxn03194_c0), EC 2.2.1.6
   2-Oxobutyrate + 2-Hydroxyethyl-ThPP <=> TPP + 2-Aceto-2-hydroxybutanoate  (cytosol)
   Genes: WP_054759842.1 and WP_054759840.1

256. 4-(phosphonooxy)threonine:NAD oxidoreductase (rxn11663_c0), EC 1.1.1.262
   NAD + 4-(Phosphonooxy)-threonine => NADH + CO2 + 3-Amino-2-oxopropyl phosphate  (cytosol)
   Genes: WP_054760236.1

257. diacylglycerol kinase (n-C16:1) (rxn08298_c0), EC 2.7.1.107
   ATP + 1,2-Diacyl-sn-glycerol dihexadec-9-enoyl => ADP + 1,2-dihexadec-9-enoyl-sn-glycerol 3-phosphate  (cytosol)
   Genes: WP_064022867.1

258. CDP-diacylglycerol synthetase (n-C16:1) (rxn08310_c0), EC 2.7.7.41
   CTP + 1,2-dihexadec-9-enoyl-sn-glycerol 3-phosphate => PPi + H+ + CDP-1,2-dihexadec-9-enoylglycerol  (cytosol)
   Genes: WP_054759028.1 or WP_172680382.1

259. Phosphatidylserine syntase (n-C16:1) (rxn09209_c0), EC 2.7.8.8
   L-Serine + CDP-1,2-dihexadec-9-enoylglycerol => CMP + 2 H+ + phosphatidylserine dihexadec-9-enoyl  (cytosol)
   Genes: WP_054759848.1

260. Phosphatidylserine decarboxylase (n-C16:1) (rxn09201_c0), EC 4.1.1.65
   2 H+ + phosphatidylserine dihexadec-9-enoyl => CO2 + phosphatidylethanolamine dihexadec-9enoyl  (cytosol)
   Genes: WP_054759755.1

261. rxn04132 (rxn04132_c0)
   H2O + 5-Hydroxyisourate => CO2 + H+ + (R)-Allantoin  (cytosol)

262. rxn04133 (rxn04133_c0)
   H2O + 5-Hydroxyisourate => CO2 + H+ + Allantoin  (cytosol)

263. enterobactin Fe(III) binding (spontaneous) (rxn08502_e0)
   Enterobactin + fe3 => Fe-enterochlin  (extracellular)

264. DNA synthesis (rxn05294_c0)
   =>

265. Protein synthesis (B. subtilis) (rxn05296_c0)
   <=>

266. mRNA synthesis (rxn05295_c0)
   =>

267. biotin-carboxyl-carrier-protein:carbon-dioxide ligase (ADP-forming) (rxn06672_c0), EC 6.3.4.14
   ATP + H2CO3 + Holo-[carboxylase] => ADP + Phosphate + H+ + Carboxybiotin-carboxyl-carrier protein  (cytosol)
   Genes: WP_221053301.1 and WP_221053181.1 and WP_064021031.1

268. Acetyl-CoA:carbon-dioxide ligase (ADP-forming) (rxn06673_c0), EC 6.4.1.2
   Acetyl-CoA + Carboxybiotin-carboxyl-carrier protein => Malonyl-CoA + Holo-[carboxylase]  (cytosol)
   Genes: WP_064020661.1 and WP_054762428.1

269. NADH dehydrogenase (menaquinone-8 & 0 protons) (rxn08971_c0), EC 1.6.5.3
   NADH + H+ + Menaquinone 8 => NAD + Menaquinol 8  (cytosol)
   Genes: WP_221053734.1 or WP_221053576.1

270. fumarate reductase (rxn08527_c0), EC 1.3.99.1
   Fumarate + Menaquinol 8 <=> Succinate + Menaquinone 8  (cytosol)
   Genes: WP_054760784.1 and WP_054760786.1

271. fumarate reductase (rxn08528_c0), EC 1.3.99.1
   Fumarate + 2-Demethylmenaquinol 8 <=> Succinate + 2-Demethylmenaquinone 8  (cytosol)
   Genes: WP_054760784.1 and WP_054760786.1

272. quinone reductase (rxn08976_c0), EC 1.6.5.2, 1.6.5.3
   NADH + H+ + 2-Demethylmenaquinone 8 => NAD + 2-Demethylmenaquinol 8  (cytosol)
   Genes: WP_221053734.1 or WP_221053576.1

273. Glycolate oxidase (rxn08657_c0)
   Glycolate + 2-Demethylmenaquinone 8 => Glyoxalate + 2-Demethylmenaquinol 8  (cytosol)
   Genes: WP_221054342.1 and WP_054763793.1 and (WP_082409667.1 or WP_221054341.1)

274. dihydroorotic acid (menaquinone-8) (rxn08336_c0), EC 1.3.3.1
   S-Dihydroorotate + Menaquinone 8 => Orotate + Menaquinol 8  (cytosol)
   Genes: WP_054760113.1

275. Glycolate oxidase (rxn08656_c0)
   Glycolate + Menaquinone 8 => Glyoxalate + Menaquinol 8  (cytosol)
   Genes: WP_221054342.1 and WP_054763793.1 and (WP_082409667.1 or WP_221054341.1)